AGORA2 Bacteroides ovatus SD CMC 3f: Pyruvate metabolism
Organism: Bacteroides ovatus SD CMC 3f
14 reactions and 18 genes.

1. alcohol dehydrogenase (glycerol), EC 1.1.1.1
   D-Glyceraldehyde + H+ + NADH <-> Glycerol + NAD+  (cytosol)
   Genes: 702443.3.peg.2101 or 702443.3.peg.673

2. alcohol dehydrogenase (butanol), EC 1.1.1.-
   butanol + NAD+ <-> Butanal + H+ + NADH  (cytosol)
   Genes: 702443.3.peg.4024

3. D-Lactate dehydrogenase irreversible, EC 1.1.2.4, 1.1.2.5
   2 Ferricytochrome c + D-lactate -> 2 Ferrocytochrome C + 2 H+ + Pyruvate  (cytosol)
   Genes: 702443.3.peg.4077 and 702443.3.peg.4078

4. D-Lactate Dehydrogenase, EC 1.1.1.28
   D-lactate + NAD+ <-> H+ + NADH + Pyruvate  (cytosol)
   Genes: 702443.3.peg.4077 and 702443.3.peg.4078

5. pyruvate formate lyase, EC 2.3.1.54
   CoA + Pyruvate -> Acetyl-CoA + Formate  (cytosol)
   Genes: (702443.3.peg.1132 and 702443.3.peg.1133) or 702443.3.peg.561

6. Acetyl-CoA:carbon-dioxide ligase (ADP-forming), EC 6.4.1.2
   Acetyl-CoA + Carboxybiotin-carboxyl-carrier protein -> Holocarboxylase (biotin covalent bound to Lys residue of apoC) + Malonyl-CoA  (cytosol)
   Genes: 702443.3.peg.1382 or 702443.3.peg.3915

7. Pyruvate-flavodoxin oxidoreductase (EC 1.2.7.-), EC 1.2.7.1
   Acetyl-CoA + CO2 + Reduced ferredoxin <-> CoA + Oxidized ferredoxin + H+ + Pyruvate  (cytosol)
   Genes: 702443.3.peg.4543

8. pyruvate oxidase, EC 1.2.2.2
   H2O + Pyruvate + Ubiquinone-8 -> Acetate + CO2 + Ubiquinol-8  (cytosol)
   Genes: 702443.3.peg.4593

9. acetate kinase, EC 2.7.2.1
   Acetate + ATP <-> Acetyl phosphate + ADP  (cytosol)
   Genes: 702443.3.peg.2175

10. phosphotransacetylase, EC 2.3.1.8
   Acetyl-CoA + phosphate <-> Acetyl phosphate + CoA  (cytosol)
   Genes: 702443.3.peg.2174

11. D-lactate dehydrogenase, EC 1.1.2.4
   D-lactate + Ubiquinone-8 -> Pyruvate + Ubiquinol-8  (cytosol)
   Genes: 702443.3.peg.4077 and 702443.3.peg.4078

12. Malic Enzyme (NADP), EC 1.1.1.40
   L-malate + NADP+ -> CO2 + NADPH + Pyruvate  (cytosol)
   Genes: 702443.3.peg.2613

13. Methylglyoxal Synthase, EC 4.2.3.3
   Dihydroxyacetone phosphate -> methylglyoxal + phosphate  (cytosol)
   Genes: 702443.3.peg.337 or 702443.3.peg.494

14. Lactoylglutathione Lyase, EC 4.4.1.5
   Reduced glutathione + methylglyoxal -> (R)-S-lactoylglutathionate(1-)  (cytosol)
   Genes: 702443.3.peg.4083